Xenobiotics metabolism in Streptococcus agalactiae BSU133
Subsystem of AGORA2 Streptococcus agalactiae BSU133, a genome-scale metabolic model of Streptococcus agalactiae BSU133, version 2.01. It holds 27 reactions and 22 genes.

- Aldophosphamide + H+ + NADH <-> Alcophosphamide + NAD+ in the cytosol. alcophosphamide:NAD+ oxidoreductase, encoded by SAG0103_RS114665 or QOR44_RS07990 or SAG0103_RS114660.
- H2O + NAD+ + o-Formylbenzoic acid <-> 2 H+ + NADH + Phthalate in the cytosol. 2-carboxybenzaldehyde dehydrogenase, encoded by SAG0103_RS116820 or WP_000542450.1.
- Cyanohydrin <-> hydrogen cyanide + Ketone in the cytosol. Cyanohydrin benzaldehyde-lyase, encoded by WP_000934325.1.
- cis-3-Chloro-2-propene-1-ol + NAD+ <-> cis-3-Chloroallyl aldehyde + H+ + NADH in the cytosol. cis-3-Chloro-2-propene-1-ol:NAD+ oxidoreductase, encoded by SAG0103_RS114660 or QOR44_RS07990 or SAG0103_RS114665.
- Cyclopropylmelamine + H2O + H+ <-> N-Cyclopropylammeline + Ammonium in the cytosol. Cyromazine hydrolase, encoded by SAG0103_RS111725.
- N-Cyclopropylammeline + H2O + H+ <-> N-Cyclopropylammelide + Ammonium in the cytosol. N-Cyclopropylammeline Hydrolase, encoded by SAG0103_RS111725.
- N-Cyclopropylammelide + H2O + H+ <-> Cyanuric acid + Cyclopropylamine in the cytosol. N-Cyclopropylammelide Hydrolase, encoded by SAG0103_RS111725.
- Dichloromethane + H2O <-> 2 Hydrochloric Acid + formaldehyde in the cytosol. Dichloromethane chloride-lyase (chloride-hydrolysing), encoded by WP_000149079.1 or SAG0103_RS117020.
- formaldehyde + Mycothiol + NAD+ <-> H+ + NADH + S-Formylmycothiol in the cytosol. formaldehyde:NAD+ oxidoreductase (mycothiol-formylating), encoded by WP_000542450.1 or SAG0103_RS116820.
- 5-Deoxy-5-fluorocytidine + H2O + H+ <-> 5-Deoxy-5-fluorouridine + Ammonium in the cytosol. 5-deoxy-5-fluorocytidine aminohydrolase, encoded by SAG0103_RS114110.
- N-Formimino-L-aspartate <-> H2O + Imidazolone acetate in the cytosol. N-Formimino-L-aspartate hydroxylase, encoded by SAG0103_RS111320.
- 5-Fluorouracil + H+ + 5-Phospho-alpha-D-ribose 1-diphosphate <-> 5-Fluorouridine monophosphate + Diphosphate in the cytosol. 5-fluorouridine monophosphate:diphosphate phospho-alpha-D-ribosyl-transferase, encoded by SAG0103_RS114525 or WP_000220677.1.
- epsilon-Caprolactam + H2O <-> 6-Aminohexanoate in the cytosol. 2-Hydroxy-cyclohexan-1-one amidohydrolase, encoded by SAG0103_RS111320.
- Chloral Hydrate + H+ + NADH -> Trichloroethanol + H2O + NAD+ in the cytosol. Trichloroethanol:NAD+ Oxidoreductase (EC 1.1.1.1), encoded by SAG0103_RS114660 or QOR44_RS07990 or SAG0103_RS114665.
- 2-Hydroxy-4-hydroxymethyl-benzaldehyde + H2O + NAD+ <-> 4-Hydroxymethylsalicylate + 2 H+ + NADH in the cytosol. 4-Hydroxymethylsalicylaldehyde: NAD+ Oxidoreductase, encoded by WP_000542450.1 or SAG0103_RS116820.
- 1-Hydroxy-2-naphthaldehyde + H2O + NAD+ <-> 1-Hydroxy-2-naphthoate + 2 H+ + NADH in the cytosol. 1-Hydroxy-2-naphthaldehyde: NAD+ Oxidoreductase, encoded by SAG0103_RS116820 or WP_000542450.1.
- 4-Hydroxy-5-phenyltetrahydro-1,3-oxazin-2-one + NAD+ <-> 5-Phenyl-1,3-oxazinane-2,4-dione + H+ + NADH in the cytosol. 4-hydroxy-5-phenyltetrahydro-1,3-oxazin-2-one:NAD+ oxidoreductase, encoded by SAG0103_RS114665 or QOR44_RS07990 or SAG0103_RS114660.
- ATP + Deoxy-5-methylcytidylate <-> 5-Methyldeoxycytidine diphosphate + ADP in the cytosol. ATP:5-methyldeoxycytidine-5-phosphate phosphotransferase, encoded by pyrH.
- H2O + 2-Hydroxy-3-methylbenzaldehyde + NAD+ <-> 3-Methylsalicylate + 2 H+ + NADH in the cytosol. 3-Methylsalicylaldehyde: NAD+ Oxidoreductase, encoded by SAG0103_RS116820 or WP_000542450.1.
- 1-Naphthaldehyde + H2O + NAD+ <-> alpha-Naphthoic acid + 2 H+ + NADH in the cytosol. 1-Naphthaldehyde: NAD+ Oxidoreductase, encoded by SAG0103_RS116820 or WP_000542450.1.
- 2-Naphthaldehyde + H2O + NAD+ <-> beta-Naphthoic acid + 2 H+ + NADH in the cytosol. 2-Naphthaldehyde: NAD+ Oxidoreductase, encoded by SAG0103_RS116820 or WP_000542450.1.
- 2-Phenyl-1,3-propanediol monocarbamate + NAD+ <-> 3-Carbamoyl-2-phenylpropionaldehyde + H+ + NADH in the cytosol. 2-phenyl-1,3-propanediol monocarbamate:NAD+ oxidoreductase, encoded by SAG0103_RS114665 or QOR44_RS07990 or SAG0103_RS114660.
- ATP + Streptomycin <-> ADP + Streptomycin 6-phosphate in the cytosol. ATP:streptomycin 6-phosphotransferase, encoded by WP_000909523.1 or SAG0103_RS117625.
- H2O + Triacetate lactone <-> Triacetate in the cytosol. Triacetolactone lactonohydrolase, encoded by SAG0103_RS114600.
- NAD+ + trans-3-Chloro-2-propene-1-ol <-> H+ + NADH + trans-3-Chloroallyl aldehyde in the cytosol. trans-3-Chloro-2-propene-1-ol:NAD+ oxidoreductase, encoded by SAG0103_RS114665 or SAG0103_RS114660 or QOR44_RS07990.
- 6-Thioinosine 5-monophosphate + H2O + NAD+ <-> 6-Thioxanthine 5-monophosphate + H+ + NADH in the cytosol. 6-thioinosine 5-monophosphate:NAD+ oxidoreductase, encoded by guaB.
- ATP + Viomycin <-> ADP + H+ + O-Phosphoviomycin in the cytosol. ATP:viomycin O-phosphotransferase, encoded by WP_000177414.1 or WP_000744293.1 or WP_000833762.1 or SAG0103_RS110840.